molybdenum cofactor biosynthesis in an organism or community that the file does not name
Subsystem of Sphingomonas_sp_MAG_02_testmultiplegenomes (TheMEMOLab/SalmonMicrobialGenomeAtlas_SMGA), a genome-scale metabolic model of an organism or community that the file does not name. It holds 3 reactions and 3 genes.
The model file names no subsystems; reactions are grouped by the subsystem or pathway that their identifiers have in BiGG, VMH, KEGG or MetaCyc, so a group may be only a fragment of its pathway.

1. adenylyltransferase and sulfurtransferase MOCS3, EC 2.7.7.80
   Diphosphate + Carboxyadenylated-MPT-synthases => ATP + cpd27484  (cytosol)
   Genes: Sphingomonas_sp._MAG_02__testmultiplegenomes.RAST.CDS.1698

2. thiocarboxylated molybdopterin synthase cyclic pyranopterin monophosphate sulfurtransferase, EC 2.8.1.12
   2 cpd27484 + M02488 => H2O + 8-amino-2,12,12-trihydroxy-4,4a,5a,6,9,10,11,11a,12,12a-decahydro-[1,3,2]dioxaphosphinino[4',5':5,6]pyrano[3,2-g]pteridine 2-oxide + 2 Thiocarboxylated-MPT-synthases  (cytosol)
   Genes: Sphingomonas_sp._MAG_02__testmultiplegenomes.RAST.CDS.2973

3. R_rxn45425, EC 4.1.99.22
   S-Adenosyl-L-methionine + GTP + A(H2) <=> H+ + L-Methionine + 5'-Deoxyadenosine + an oxidized electron carrier + (8S)-3',8-cyclo-7,8-dihydroguanosine 5'-triphosphate  (cytosol)
   Genes: Sphingomonas_sp._MAG_02__testmultiplegenomes.RAST.CDS.1436